glycolysis III (from glucose) in an organism or community that the file does not name
Subsystem of filtered-Reactions.tbl (DriesClose/Validation-PaRMMoSaHN), a genome-scale metabolic model of an organism or community that the file does not name. It holds 38 reactions and 12 genes.

1. 2-phospho-D-glycerate hydro-lyase (phosphoenolpyruvate-forming), EC 4.2.1.11
   2-Phospho-D-glycerate ⇌ H2O + Phosphoenolpyruvate  (cytosol)
   Genes: KMAKEL_01770 or KMAKEL_20325

2. ATP:pyruvate 2-O-phosphotransferase, EC 2.7.1.40
   H+ + ADP + Phosphoenolpyruvate → Pyruvate + ATP  (cytosol)
   Genes: KMAKEL_13510

3. GTP:pyruvate 2-O-phosphotransferase, EC 2.7.1.40
   H+ + Phosphoenolpyruvate + GDP → Pyruvate + GTP  (cytosol)
   Genes: KMAKEL_13510

4. CTP:pyruvate 2-O-phosphotransferase, EC 2.7.1.40
   H+ + Phosphoenolpyruvate + CDP → Pyruvate + CTP  (cytosol)
   Genes: KMAKEL_13510

5. CTP:D-fructose-6-phosphate 1-phosphotransferase, EC 2.7.1.11
   CTP + D-fructose-6-phosphate → H+ + CDP + D-fructose-1,6-bisphosphate  (cytosol)
   Genes: KMAKEL_06365 or KMAKEL_07600

6. D-fructose-1,6-bisphosphate D-glyceraldehyde-3-phosphate-lyase (glycerone-phosphate-forming), EC 4.1.2.13, 4.1.2.7
   D-fructose-1,6-bisphosphate ⇌ Glycerone-phosphate + Glyceraldehyde3-phosphate  (cytosol)
   Genes: KMAKEL_03410

7. D-glyceraldehyde-3-phosphate aldose-ketose-isomerase, EC 5.3.1.1
   Glyceraldehyde3-phosphate ⇌ Glycerone-phosphate  (cytosol)
   Genes: KMAKEL_15715

8. Sedoheptulose 1,7-bisphosphate D-glyceraldehyde-3-phosphate-lyase, EC 4.1.2.13, 4.1.2.7
   Sedoheptulose 1,7-bisphosphate ⇌ Glycerone-phosphate + D-Erythrose4-phosphate  (cytosol)
   Genes: KMAKEL_03410

9. D-Fructose 1-phosphate D-glyceraldehyde-3-phosphate-lyase, EC 4.1.2.13, 4.1.2.7
   D-fructose-1-phosphate ⇌ Glycerone-phosphate + D-Glyceraldehyde  (cytosol)
   Genes: KMAKEL_03410

10. beta-D-fructose-1,6-bisphosphate D-glyceraldehyde-3-phosphate-lyase (glycerone-phosphate-forming), EC 4.1.2.13, 4.1.2.7
   1,6-di-O-phosphonato-beta-D-fructofuranose ⇌ Glycerone-phosphate + Glyceraldehyde3-phosphate  (cytosol)
   Genes: KMAKEL_03410

11. D-Glyceraldehyde-3-phosphate:NAD+ oxidoreductase(phosphorylating), EC 1.2.1.12
   Phosphate + NAD + Glyceraldehyde3-phosphate ⇌ H+ + NADH + 1,3-Bisphospho-D-glycerate  (cytosol)
   Genes: KMAKEL_15705

12. ATP:3-phospho-D-glycerate 1-phosphotransferase, EC 2.7.2.3
   ATP + 3-Phosphoglycerate ⇌ ADP + 1,3-Bisphospho-D-glycerate  (cytosol)
   Genes: KMAKEL_15710

13. CTP:Sedoheptulose 7-phosphate 1-phosphotransferase, EC 2.7.1.11
   CTP + Sedoheptulose7-phosphate → H+ + CDP + Sedoheptulose 1,7-bisphosphate  (cytosol)
   Genes: KMAKEL_06365 or KMAKEL_07600

14. CTP:D-Tagatose 6-phosphate 1-phosphotransferase, EC 2.7.1.11
   CTP + D-Tagatose 6-phosphate → H+ + CDP + D-Tagatose 1,6-biphosphate  (cytosol)
   Genes: KMAKEL_06365 or KMAKEL_07600

15. CTP:D-fructose-6-phosphate 1-phosphotransferase, EC 2.7.1.11
   CTP + 6-O-phosphonato-beta-D-fructofuranose → H+ + CDP + 1,6-di-O-phosphonato-beta-D-fructofuranose  (cytosol)
   Genes: KMAKEL_06365 or KMAKEL_07600

16. UTP:pyruvate 2-O-phosphotransferase, EC 2.7.1.40
   H+ + UDP + Phosphoenolpyruvate → Pyruvate + UTP  (cytosol)
   Genes: KMAKEL_13510

17. UTP:D-fructose-6-phosphate 1-phosphotransferase, EC 2.7.1.11
   UTP + D-fructose-6-phosphate → H+ + UDP + D-fructose-1,6-bisphosphate  (cytosol)
   Genes: KMAKEL_06365 or KMAKEL_07600

18. UTP:Sedoheptulose 7-phosphate 1-phosphotransferase, EC 2.7.1.11
   UTP + Sedoheptulose7-phosphate → H+ + UDP + Sedoheptulose 1,7-bisphosphate  (cytosol)
   Genes: KMAKEL_06365 or KMAKEL_07600

19. UTP:D-Tagatose 6-phosphate 1-phosphotransferase, EC 2.7.1.11
   UTP + D-Tagatose 6-phosphate → H+ + UDP + D-Tagatose 1,6-biphosphate  (cytosol)
   Genes: KMAKEL_06365 or KMAKEL_07600

20. UTP:D-fructose-6-phosphate 1-phosphotransferase, EC 2.7.1.11
   UTP + 6-O-phosphonato-beta-D-fructofuranose → H+ + UDP + 1,6-di-O-phosphonato-beta-D-fructofuranose  (cytosol)
   Genes: KMAKEL_06365 or KMAKEL_07600

21. ITP:pyruvate 2-O-phosphotransferase, EC 2.7.1.40
   H+ + Phosphoenolpyruvate + IDP → Pyruvate + ITP  (cytosol)
   Genes: KMAKEL_13510

22. ITP:D-fructose-6-phosphate 1-phosphotransferase, EC 2.7.1.11
   ITP + D-fructose-6-phosphate → H+ + IDP + D-fructose-1,6-bisphosphate  (cytosol)
   Genes: KMAKEL_06365 or KMAKEL_07600

23. ITP:Sedoheptulose 7-phosphate 1-phosphotransferase, EC 2.7.1.11
   ITP + Sedoheptulose7-phosphate → H+ + IDP + Sedoheptulose 1,7-bisphosphate  (cytosol)
   Genes: KMAKEL_06365 or KMAKEL_07600

24. ITP:D-Tagatose 6-phosphate 1-phosphotransferase, EC 2.7.1.11
   ITP + D-Tagatose 6-phosphate → H+ + IDP + D-Tagatose 1,6-biphosphate  (cytosol)
   Genes: KMAKEL_06365 or KMAKEL_07600

25. ITP:D-fructose-6-phosphate 1-phosphotransferase, EC 2.7.1.11
   ITP + 6-O-phosphonato-beta-D-fructofuranose → H+ + IDP + 1,6-di-O-phosphonato-beta-D-fructofuranose  (cytosol)
   Genes: KMAKEL_06365 or KMAKEL_07600

26. dATP:pyruvate 2-O-phosphotransferase, EC 2.7.1.40
   H+ + Phosphoenolpyruvate + dADP → Pyruvate + dATP  (cytosol)
   Genes: KMAKEL_13510

27. dGTP:pyruvate 2-O-phosphotransferase, EC 2.7.1.40
   H+ + Phosphoenolpyruvate + dGDP → Pyruvate + dGTP  (cytosol)
   Genes: KMAKEL_13510

28. NTP:pyruvate O2-phosphotransferase, EC 2.7.1.40
   H+ + Phosphoenolpyruvate + NDP → Pyruvate + NTP  (cytosol)
   Genes: KMAKEL_13510

29. D-glucose-6-phosphate aldose-ketose-isomerase, EC 5.3.1.9
   D-glucose-6-phosphate ⇌ D-fructose-6-phosphate  (cytosol)
   Genes: KMAKEL_10555

30. ATP:D-fructose-6-phosphate 1-phosphotransferase, EC 2.7.1.11
   ATP + D-fructose-6-phosphate → H+ + ADP + D-fructose-1,6-bisphosphate  (cytosol)
   Genes: KMAKEL_06365 or KMAKEL_07600

31. beta-D-Glucose 6-phosphate ketol-isomerase, EC 5.3.1.9
   beta-D-Glucose 6-phosphate ⇌ D-fructose-6-phosphate  (cytosol)
   Genes: KMAKEL_10555

32. 2-Phospho-D-glycerate 2,3-phosphomutase, EC 5.4.2.12
   2-Phospho-D-glycerate ⇌ 3-Phosphoglycerate  (cytosol)
   Genes: KMAKEL_15750

33. ATP:Sedoheptulose 7-phosphate 1-phosphotransferase, EC 2.7.1.11
   ATP + Sedoheptulose7-phosphate → H+ + ADP + Sedoheptulose 1,7-bisphosphate  (cytosol)
   Genes: KMAKEL_06365 or KMAKEL_07600

34. alpha-D-Glucose 6-phosphate ketol-isomerase, EC 5.3.1.9
   D-glucose-6-phosphate ⇌ beta-D-Glucose 6-phosphate  (cytosol)
   Genes: KMAKEL_10555

35. ATP:D-tagatose-6-phosphate 1-phosphotransferase, EC 2.7.1.11
   ATP + D-Tagatose 6-phosphate → H+ + ADP + D-Tagatose 1,6-biphosphate  (cytosol)
   Genes: KMAKEL_06365 or KMAKEL_07600 or KMAKEL_17860

36. 3-Phospho-D-erythronate hydro-lyase, EC 4.2.1.11
   3-Phospho-D-erythronate ⇌ H2O + Phosphoenol-4-deoxy-3-tetrulosonate  (cytosol)
   Genes: KMAKEL_01770 or KMAKEL_20325

37. alpha-D-Glucose 6-phosphate ketol-isomerase, EC 5.3.1.9
   6-O-phosphonato-alpha-D-glucopyranose ⇌ 6-O-phosphonato-beta-D-fructofuranose  (cytosol)
   Genes: KMAKEL_10555

38. ATP:D-fructose-6-phosphate 1-phosphotransferase, EC 2.7.1.11
   ATP + 6-O-phosphonato-beta-D-fructofuranose → H+ + ADP + 1,6-di-O-phosphonato-beta-D-fructofuranose  (cytosol)
   Genes: KMAKEL_06365 or KMAKEL_07600

Genes: KMAKEL_13510, KMAKEL_01770, KMAKEL_20325, KMAKEL_06365, KMAKEL_07600, KMAKEL_10555, KMAKEL_15715, KMAKEL_15705, KMAKEL_03410, KMAKEL_15710, KMAKEL_15750, KMAKEL_17860